Glutathione metabolism in Acinetobacter pittii ANC 3678
Subsystem of AGORA2 Acinetobacter pittii ANC 3678, a genome-scale metabolic model of Acinetobacter pittii ANC 3678, version 2.01. It holds 12 reactions and 21 genes.

reaction | equation | compartment | EC | gene rule | PMID
5GLUP5T1: (5-Glutamyl)-peptide:amino-acid 5-glutamyltransferase | L-3-Cyanoalanine + L-glutamate + proton <-> gamma-Glutamyl-beta-cyanoalanine + Water | cytosol | 2.3.2.2 | F930_RS20085 | -
5GLUP5T2: (5-Glutamyl)-peptide:amino-acid 5-glutamyltransferase | L-3-Cyanoalanine + L-glutamate + 2 proton -> gamma-Glutamyl-3-aminopropiononitrile + Carbon dioxide + Water | cytosol | 2.3.2.2 | F930_RS20085 | -
AAGT: (5-L-Glutamyl)-L-amino-acid 5-glutamyltransferase (cyclizing) | L-gamma-Glutamyl-L-amino acid <-> 5-oxoprolinate + L-2-Amino acid | cytosol | - | WP_004703325.1 | -
AMPTASECG: Alanyl Aminopeptidase (Cys-Gly) | L-cysteinylglycine + Water -> L-cysteine + Glycine | cytosol | 3.4.11.1, 3.4.11.2, 3.4.11.23, 3.4.13.-, 3.4.13.18 | (F930_RS14920 or F930_RS12920 or WP_005068204.1 or WP_002121088.1) or F930_RS06465 or (F930_RS12475 or F930_RS14140) or F930_RS13185 | -
GLUCYS: Gamma-Glutamylcysteine Synthetase | ATP + L-cysteine + L-glutamate -> ADP + gamma-L-Glutamyl-L-cysteine + proton + hydrogenphosphate | cytosol | 6.3.2.2 | F930_RS09005 or WP_005066727.1 | -
GTHS: Glutathione Synthetase | ATP + gamma-L-Glutamyl-L-cysteine + Glycine -> ADP + Reduced glutathione + proton + hydrogenphosphate | cytosol | 6.3.2.3 | F930_RS09155 | -
GOR: Glutathione: 15-HPETE oxidoreductase | 15(S)-HPETE(1-) + 2 Reduced glutathione <-> Oxidized glutathione + Water + (15S)-15-Hydroxy-5,8,11-cis-13-trans-eicosatetraenoate | cytosol | - | WP_005072014.1 or F930_RS22800 or WP_005069704.1 or F930_RS16995 | -
GTHP: Glutathione Peroxidase | 2 Reduced glutathione + Hydrogen peroxide -> Oxidized glutathione + 2 Water | cytosol | 1.11.1.9 | (F930_RS22800 or WP_005072014.1 or F930_RS16995 or WP_005069704.1) or (F930_RS16995 or WP_005069704.1 or WP_005072014.1 or F930_RS22800) | -
PGCGGCT: Glutathione:poly(4-glutamyl-cysteinyl)glycine 4-glutamylcysteinyltransferase | (gamma-Glutamylcysteine)n-glycine + Reduced glutathione <-> [Glu(-Cys)]n+1-Gly + Glycine | cytosol | - | WP_005070829.1 | -
r0568: (5-L-Glutamyl)-L-Amino-Acid 5-Glutamyltransferase (Cyclizing) | gamma-L-Glutamyl-L-cysteine -> 5-oxoprolinate + L-cysteine | cytosol | 2.3.2.4 | WP_004703325.1 | -
GGTA: Gamma-glutamyltransferase | L-cysteinylglycine + L-glutamate -> Reduced glutathione + Water | cytosol | 2.3.2.2 | F930_RS20085 | -
TPTHOR: trypanothione:hydroperoxide oxidoreductase | N1,N8-Bis(glutathionyl)spermidine + Hydroperoxide <-> Water + ROH + Trypanothione disulfide | cytosol | - | WP_002118936.1 or WP_003652649.1 or WP_002121367.1 | -